One subsystem of model_project_jg_please_work (BioSystemsUM/biomeneco), a genome-scale metabolic model of an organism or community that the file does not name: 21 reactions and 31 genes.

- NADP+ + (S)-1-Pyrroline-5-carboxylate + 2 H2O <-> NADPH + L-Glutamate + H+ in the inlasmic. (S)-1-Pyrroline-5-carboxylate + NADP+ + 2 H2O <=> L-Glutamate + NADPH + H+ (EC 1.2.1.88), encoded by WP_010872989.1. KEGG R00708.
- L-Glutamine + beta-D-Fructose 6-phosphate <-> D-Glucosamine 6-phosphate + L-Glutamate in the inlasmic. beta-D-Fructose 6-phosphate + L-Glutamine <=> D-Glucosamine 6-phosphate + L-Glutamate (EC 2.6.1.16), encoded by WP_010871357.1. KEGG R00768.
- 5-Phosphoribosylamine + Diphosphate + L-Glutamate -> L-Glutamine + 5-Phospho-alpha-D-ribose 1-diphosphate + H2O in the inlasmic. L-Glutamine + 5-Phospho-alpha-D-ribose 1-diphosphate + H2O => 5-Phosphoribosylamine + Diphosphate + L-Glutamate (EC 2.4.2.14), encoded by WP_010873361.1. KEGG R01072.
- L-Glutamine + 2 ATP + H2O + HCO3- -> 2 ADP + Orthophosphate + L-Glutamate + Carbamoyl phosphate + 2 H+ in the inlasmic. 2 ATP + H2O + HCO3- + L-Glutamine => Orthophosphate + 2 ADP + L-Glutamate + 2 H+ + Carbamoyl phosphate (EC 6.3.5.5), encoded by WP_010873630.1 or WP_010871540.1 or WP_010874177.1. KEGG R00575.
- NAD+ + 2 L-Glutamate <-> L-Glutamine + NADH + 2-Oxoglutarate + H+ in the inlasmic. 2 L-Glutamate + NAD+ <=> L-Glutamine + 2-Oxoglutarate + NADH + H+ (EC 1.4.1.14), encoded by WP_010871407.1. KEGG R00093.
- NADP+ + L-Glutamate + H2O <-> NADPH + Ammonia + 2-Oxoglutarate + H+ in the inlasmic. L-Glutamate + NADP+ + H2O <=> 2-Oxoglutarate + Ammonia + NADPH + H+ (EC 1.4.1.4, 1.4.1.13, 1.4.1.3), encoded by WP_010873980.1. KEGG R00248.
- L-Aspartate + 2-Oxoglutarate <-> Oxaloacetate + L-Glutamate in the inlasmic. L-Aspartate + 2-Oxoglutarate <=> Oxaloacetate + L-Glutamate (EC 2.6.1.1), encoded by WP_010873487.1. KEGG R00355.
- L-Glutamate + H+ -> CO2 + 4-Aminobutanoate in the inlasmic. L-Glutamate => 4-Aminobutanoate + CO2 (EC 4.1.1.15), encoded by WP_010871692.1. KEGG R00261.
- Ammonia + ATP + L-Glutamate -> L-Glutamine + ADP + Orthophosphate + H+ in the inlasmic. ATP + L-Glutamate + Ammonia => ADP + Orthophosphate + L-Glutamine (EC 6.3.1.2), encoded by WP_010871683.1 or WP_010873133.1. KEGG R00253.
- L-Glutamine + H2O -> Ammonia + L-Glutamate in the inlasmic. L-Glutamine + H2O => L-Glutamate + Ammonia (EC 6.3.5.2, 6.3.5.5, 6.3.5.4, 4.3.3.6, 3.5.1.38, 1.4.1.13, 2.6.1.123, 3.5.1.2, 6.3.4.2, 4.3.2.10, 1.4.1.14, 1.4.7.1, 6.3.5.13, 2.6.1.85), encoded by WP_010873827.1 or WP_010872412.1 or WP_010871407.1 or WP_010873630.1 or WP_010874177.1 or WP_010871646.1 or WP_010873786.1 or WP_010872921.1 or WP_010873018.1 or WP_010872594.1 or WP_010873786.1 or WP_010872815.1 or WP_010873437.1 or WP_010874175.1 or WP_010872412.1 or WP_010871540.1. KEGG R00256.
- NAD+ + L-Glutamate + H2O <-> Ammonia + NADH + 2-Oxoglutarate + H+ in the inlasmic. L-Glutamate + NAD+ + H2O <=> 2-Oxoglutarate + Ammonia + NADH + H+ (EC 1.4.1.2, 1.4.1.3, 1.4.1.14), encoded by WP_010871407.1 or WP_010873980.1. KEGG R00243.
- (S)-1-Pyrroline-5-carboxylate + NAD+ + 2 H2O <-> NADH + L-Glutamate + H+ in the inlasmic. (S)-1-Pyrroline-5-carboxylate + NAD+ + 2 H2O <=> L-Glutamate + NADH + H+ (EC 1.2.1.88), encoded by WP_010872989.1. KEGG R00707.
- L-Aspartate + Carbamoyl phosphate -> N-Carbamoyl-L-aspartate + Orthophosphate + H+ in the inlasmic. Carbamoyl phosphate + L-Aspartate => Orthophosphate + N-Carbamoyl-L-aspartate (EC 2.1.3.2), encoded by WP_010872874.1. KEGG R01397.
- NADP+ + Succinate semialdehyde + H2O <-> NADPH + Succinate + 2 H+ in the inlasmic. H2O + Succinate semialdehyde + NADP+ <=> NADPH + Succinate + 2 H+ (EC 1.2.1.79, 1.2.1.16), encoded by WP_010873318.1. KEGG R00714.
- L-Alanine + NAD+ + H2O <-> Ammonia + NADH + Pyruvate + H+ in the inlasmic. L-Alanine + NAD+ + H2O <=> Pyruvate + Ammonia + NADH + H+ (EC 1.4.1.1), encoded by WP_010871420.1. KEGG R00396.
- N-Acetyl-L-aspartate + H2O <-> Acetate + L-Aspartate in the inlasmic. N-Acetyl-L-aspartate + H2O <=> Acetate + L-Aspartate (EC 3.5.1.15), encoded by WP_010871867.1. KEGG R00488.
- L-Aspartate + L-Citrulline + ATP -> Diphosphate + N-(L-Arginino)succinate + AMP + H+ in the inlasmic. ATP + L-Citrulline + L-Aspartate => AMP + Diphosphate + N-(L-Arginino)succinate (EC 6.3.4.5), encoded by WP_010874321.1. KEGG R01954.
- N-(L-Arginino)succinate <-> Fumarate + L-Arginine in the inlasmic. N-(L-Arginino)succinate <=> Fumarate + L-Arginine (EC 4.3.2.1), encoded by WP_010871913.1. KEGG R01086.
- N6-(1,2-Dicarboxyethyl)-AMP <-> Fumarate + AMP in the inlasmic. N6-(1,2-Dicarboxyethyl)-AMP <=> Fumarate + AMP (EC 4.3.2.2), encoded by WP_010873104.1. KEGG R01083.
- Oxygen + L-Aspartate + H2O -> Ammonia + Hydrogen peroxide + Oxaloacetate in the inlasmic. L-Aspartate + H2O + Oxygen => Oxaloacetate + Ammonia + Hydrogen peroxide (EC 1.4.3.16, 1.4.3.2), encoded by WP_010874151.1. KEGG R00357.
- L-Aspartate + GTP + IMP -> Orthophosphate + GDP + 2 H+ + N6-(1,2-Dicarboxyethyl)-AMP in the inlasmic. GTP + L-Aspartate + IMP => Orthophosphate + GDP + 2 H+ + N6-(1,2-Dicarboxyethyl)-AMP (EC 6.3.4.4), encoded by WP_010871948.1. KEGG R01135.

Subsystem: Alanine, aspartate and glutamate metabolism